Triacylglycerol synthesis in Homo sapiens
Subsystem of ecModel (SysBioChalmers/EnzymeConstrained_humanModels), a genome-scale metabolic model of Homo sapiens. It holds 10 reactions and 23 genes.
The model file names no subsystems; reactions are grouped by the subsystem or pathway that their identifiers have in BiGG, VMH, KEGG or MetaCyc, so a group may be only a fragment of its pathway.

1. 1-Acylglycerol-3-Phosphate O-Acyltransferase 1 (arm)
   2 H+ + R Total 2 Coenzyme A + Lysophosphatidic Acid → pmet_AGPAT1  (cytosol)
   Genes: AGPAT4 or MBOAT2 or AGPAT5 or GPAT4 or AGPAT3 or AGPAT2 or AGPAT1

2. Diacylglycerol Acyltransferase (arm)
   1,2-diacylglycerol-LD-TAG pool + R Total 3 Coenzyme A → pmet_DGAT  (cytosol)
   Genes: DGAT2 or DGAT1

3. Dihydroxyacetone Phosphate Acyltransferase (No1)
   DHAP [cytosol] + R Total Coenzyme A [cytosol] + 0.0881296 prot_O15228 [extracellular] → acylglycerone-phosphate [cytosol] + CoA [cytosol]
   Genes: GNPAT

4. Glycerol-3-Phosphate Acyltransferase (arm)
   sn-glycerol-3-phosphate + R Total Coenzyme A → pmet_GPAM  (cytosol)
   Genes: GPAM or MBOAT2

5. Lipase (arm)
   H2O + TAG-VLDL pool → pmet_LPS  (cytosol)
   Genes: PNPLA3 or LIPC or CEL or LPL

6. Lipase (No1)
   1,2-diacylglycerol-LD-TAG pool [cytosol] + H2O [cytosol] + 5.76358e-07 prot_P06858 [extracellular] → 1-acylglycerol-3P-LD-TG1 pool [cytosol] + H+ [cytosol] + R Total [cytosol]
   Genes: LPL

7. Lipase (No1)
   1-acylglycerol-3P-LD-TG1 pool [cytosol] + H2O [cytosol] + 0.000245821 prot_Q99685 [extracellular] → glycerol [cytosol] + H+ [cytosol] + R Total 2 Position [cytosol]
   Genes: MGLL

8. Monoacylglycerol Acyltransferase (arm)
   1-acylglycerol-3P-LD-TG1 pool + R Total Coenzyme A → pmet_MOGAT  (cytosol)
   Genes: MOGAT1 or MOGAT2

9. Phospholipase (No1)
   H2O + PG-CL pool + 1.32749e-08 prot_Q9NZ20 → H+ + 1 Acyl Phosphoglycerol + R Total 2 Position  (extracellular)
   Genes: PLA2G3

10. Lipase (arm)
   H2O + TAG-VLDL pool → pmet_LPSe  (extracellular)
   Genes: LIPG or LIPC or LPL or PNLIP or LIPF or PNLIPRP1

Genes: AGPAT4, MBOAT2, AGPAT5, GPAT4, AGPAT3, AGPAT2, AGPAT1, DGAT2, DGAT1, GNPAT, GPAM, PNPLA3, LIPC, CEL, LPL, MGLL, PLA2G3, LIPG, PNLIP, LIPF, PNLIPRP1, MOGAT1, MOGAT2